Citric Acid Cycle in Wolbachia endosymbiont of Cimex lectularius wCle
Subsystem of EMBL GEMs Wolbachia endosymbiont of Cimex lectularius wCle, a genome-scale metabolic model of Wolbachia endosymbiont of Cimex lectularius wCle. It holds 9 reactions and 7 genes.
The model file names no subsystems; reactions are grouped by the subsystem or pathway that their identifiers have in BiGG, VMH, KEGG or MetaCyc, so a group may be only a fragment of its pathway.

1. Oxoglutarate dehydrogenase (dihydrolipoamide S-succinyltransferase) (AKGDb), EC 2.3.1.61
   CoA + S Succinyldihydrolipoamide -> Succinyl-CoA + Dihydrolipoamide  (cytosol)
   Genes: WP_041046288.1

2. Succinyl-CoA synthetase (ADP-forming) (SUCOAS), EC 6.2.1.5
   ATP + CoA + Succinate <-> ADP + Phosphate + Succinyl-CoA  (cytosol)
   Genes: WP_041045579.1 and WP_041045581.1

3. Fumarase (FUM), EC 4.2.1.2
   Fumarate + H2O <-> L-Malate  (cytosol)
   Genes: WP_041046664.1

4. Malate dehydrogenase (MDH), EC 1.1.1.37
   L-Malate + NAD+ <-> H+ + NADH + Oxaloacetate  (cytosol)
   Genes: WP_041045624.1

5. Citrate synthase (CS), EC 2.3.3.3
   Acetyl-CoA + H2O + Oxaloacetate -> Citrate + CoA + H+  (cytosol)
   Genes: WP_041044966.1

6. ATP-Citrate lyase (ACITL), EC 4.1.3.6
   ATP + Citrate + CoA -> Acetyl-CoA + ADP + Oxaloacetate + Phosphate  (cytosol)

7. Aconitase (ACONT), EC 4.2.1.3
   Citrate <-> Isocitrate  (cytosol)
   Genes: WP_041044934.1

8. Aconitase (half-reaction B, Isocitrate hydro-lyase) (ACONTb), EC 4.2.1.3
   Cis-Aconitate + H2O <-> Isocitrate  (cytosol)
   Genes: WP_041044934.1

9. Aconitase (half-reaction A, Citrate hydro-lyase) (ACONTa), EC 4.2.1.3
   Citrate <-> Cis-Aconitate + H2O  (cytosol)
   Genes: WP_041044934.1

Genes: WP_041044934.1, WP_041046288.1, WP_041044966.1, WP_041046664.1, WP_041045624.1, WP_041045579.1, WP_041045581.1